Cardiolipin Biosynthesis CL(i-12:0/19:0/i-19:0/i-19:0) (SMP0245509)

Organism: Homo sapiens
Category: Metabolite Pathway / Metabolic

Summary
Cardiolipin (CL) is an important component of the inner mitochondrial membrane where it constitutes about 20% of the total lipid composition. It is essential for the optimal function of numerous enzymes that are involved in mitochondrial energy metabolism (Wikipedia). Cardiolipin biosynthesis occurs mainly in the mitochondria, but there also exists an alternative synthesis route for CDP-diacylglycerol that takes place in the endoplasmic reticulum. This second route may supplement this pathway. All membrane-localized enzymes are coloured dark green in the image. First, dihydroxyacetone phosphate (or glycerone phosphate) from glycolysis is used by the cytosolic enzyme glycerol-3-phosphate dehydrogenase [NAD(+)] to synthesize sn-glycerol 3-phosphate. Second, the mitochondrial outer membrane enzyme glycerol-3-phosphate acyltransferase esterifies an acyl-group to the sn-1 position of sn-glycerol 3-phosphate to form 1-acyl-sn-glycerol 3-phosphate (lysophosphatidic acid or LPA). Third, the enzyme 1-acyl-sn-glycerol-3-phosphate acyltransferase converts LPA into phosphatidic acid (PA or 1,2-diacyl-sn-glycerol 3-phosphate) by esterifying an acyl-group to the sn-2 position of the glycerol backbone. PA is then transferred to the inner mitochondrial membrane to continue cardiolipin synthesis. Fourth, magnesium-dependent phosphatidate cytidylyltransferase catalyzes the conversion of PA into CDP-diacylglycerol. Fifth, CDP-diacylglycerol--glycerol-3-phosphate 3-phosphatidyltransferase synthesizes phosphatidylglycerophosphate (PGP). Sixth, phosphatidylglycerophosphatase and protein-tyrosine phosphatase dephosphorylates PGP to form phosphatidylglycerol (PG). Last, cardiolipin synthase catalyzes the synthesis of cardiolipin by transferring a phosphatidyl group from a second CDP-diacylglycerol to PG. It requires a divalent metal cation cofactor.

Reactions among these elements
1. Dihydroxyacetone phosphate + NADH => Glycerol 3-phosphate + NAD; catalysed by Glycerol-3-phosphate dehydrogenase [NAD(+)], cytoplasmic (GPD1)
2. Isododecanoyl-CoA + Glycerol 3-phosphate => Coenzyme A + LysoPA(i-12:0/0:0); catalysed by Glycerol-3-phosphate acyltransferase (GPAM)

Proteins
Glycerol-3-phosphate dehydrogenase [NAD(+)], cytoplasmic (GPD1, P21695); 1-Acyl-sn-glycerol-3-phosphate acyltransferase epsilon (AGPAT5, Q9NUQ2); Phosphatidate cytidylyltransferase 2 (CDS2, O95674); CDP-diacylglycerol--glycerol-3-phosphate 3-phosphatidyltransferase, mitochondrial (PGS1, Q32NB8); Phosphatidylglycerophosphatase and protein-tyrosine phosphatase 1 (PTPMT1, Q8WUK0); Cardiolipin synthase (CRLS1, Q9UJA2); Glycerol-3-phosphate acyltransferase

Genes in the diagram
GPAM

Metabolites
CDP-DG(i-19:0/i-19:0); Coenzyme A; Cytidine monophosphate; Cytidine triphosphate; Dihydroxyacetone phosphate; Glycerol 3-phosphate; Hydrogen Ion; Isododecanoyl-CoA; LysoPA(i-12:0/0:0); NAD; NADH; Nonadecanoyl-CoA; PG(16:0/16:0); Phosphate; Pyrophosphate; Water

References
PMID 16678169, PMID 21173190, PMID 22409430, PMID 16460752, PMID 24549054, PMID 7772607, PMID 14702039, PMID 17974005